One subsystem of P2_D4 (Mvgnu/glyclact), a genome-scale metabolic model of an organism or community that the file does not name: 9 reactions and 9 genes.
The model file names no subsystems; reactions are grouped by the subsystem or pathway that their identifiers have in BiGG, VMH, KEGG or MetaCyc, so a group may be only a fragment of its pathway.

1. Carboxymycobactin transport via ton system  extracellular
   Iron(III) chelated carboxymycobactin T (R=8 carbon, final carbon is carboxyl group) [extracellular space] + H+ [periplasm] → Iron(III) chelated carboxymycobactin T (R=8 carbon, final carbon is carboxyl group) [periplasm] + H+ [cytosol]
   Genes: EOLJMFIJ_01886 and EOLJMFIJ_03374 and EOLJMFIJ_03375

2. Carboxymycobactin transport via ABC system  periplasm
   ATP [cytosol] + Iron(III) chelated carboxymycobactin T (R=8 carbon, final carbon is carboxyl group) [periplasm] + H2O [cytosol] → ADP [cytosol] + Iron(III) chelated carboxymycobactin T (R=8 carbon, final carbon is carboxyl group) [cytosol] + H+ [cytosol] + Phosphate [cytosol]
   Genes: EOLJMFIJ_02494 or EOLJMFIJ_03006

3. Carboxymycobactin secretion  to periplasm
   Carboxymycobactin T (R=8 carbon, final carbon is carboxyl group) [cytosol] + H+ [periplasm] → Carboxymycobactin T (R=8 carbon, final carbon is carboxyl group) [periplasm] + H+ [cytosol]

4. Carboxymycobactin secretion  to extracellular
   Carboxymycobactin T (R=8 carbon, final carbon is carboxyl group) [periplasm] + H+ [periplasm] → Carboxymycobactin T (R=8 carbon, final carbon is carboxyl group) [extracellular space] + H+ [cytosol]

5. Ferric dicitrate chelation
   2 Citrate + Iron (Fe3+) ⇌ Fe(III)dicitrate  (cytosol)
   Genes: none (spontaneous)

6. Ferrypioverdine  Pputida specific  Ton dependent transport
   Ferrypyoverdine P putida KT2440 specific [extracellular space] + H+ [periplasm] → Ferrypyoverdine P putida KT2440 specific [periplasm] + H+ [cytosol]
   Genes: (EOLJMFIJ_03374 and EOLJMFIJ_03375) or (EOLJMFIJ_00267 and EOLJMFIJ_03374 and EOLJMFIJ_03375)

7. Ferrypyoverdine  dissociation reduction  Pputida specific
   2 Ferrypyoverdine P putida KT2440 specific + Reduced pyrroloquinoline-quinone ⇌ 2 Fe2+ + 2 H+ + Pyrroloquinoline-quinone + 2 Pyoverdine P putida specific  (periplasm)

8. Pyoverdine export system
   ATP [cytosol] + H2O [cytosol] + Pyoverdine P putida specific [periplasm] → ADP [cytosol] + H+ [cytosol] + Phosphate [cytosol] + Pyoverdine P putida specific [extracellular space]
   Genes: EOLJMFIJ_00668 and EOLJMFIJ_00669 and EOLJMFIJ_01226

9. Ferripyoverdine complex formation  P putida KT2440 specific
   Iron (Fe3+) + Pyoverdine P putida specific ⇌ Ferrypyoverdine P putida KT2440 specific  (extracellular space)
   Genes: none (spontaneous)

Subsystem: Iron uptake and metabolism